Organism: Saccharomyces cerevisiae
Category: Metabolite Pathway / Metabolic

## Description
The biosynthesis of cardiolipin (CL) begins in the endoplasmic reticulum. Glycerone phosphate interacts with an NADPH resulting in the release of NADP and glycerol 3-phosphate. Glycerol 3-phosphate reacts with glycerol-3-phosphate O-acyltransferase resulting in the release of 1-acyl-sn-glycerol 3-phosphate (lysophosphatidic acid or LysoPA). The resulting compound reacts with an acyl-CoA via lysophosphatidate acyltransferase, resulting in the release of a phosphatidic acid (PA or 1,2-diacyl-sn-glycerol 3-phosphate). Phosphatidic acid is transported to the mitochondrial outer membrane. Once in, it gets transported into the mitochondrial inner membrane. The phosphatidic acid reacts with cytidine triphosphate through a phosphatidate cytidyltransferase resulting in the release of a CDP-diacylglycerol (CDP-DG). The resulting compound reacts with a glycerol 3-phosphate through a CDP-diacylglycerol-glycerol-3-phosphate 3-phosphatidyltransferase resulting in the release of cytidine monophosphate and phosphatidylglycerophosphate (PGP). PGP reacts with phosphatidylglycerophosphatase GEP4 resulting in the release of phosphatidylglycerol (PG). PG reacts with a CDP-DG through a cardiolipin synthase resulting in the release of CL and cytidine monophosphate. Cardiolipin remodelling begins with the removal of an acyl chain to form 1-monolysocardiolipin (1-MLCL) via the lipase Cld1p. This is followed by the enzyme Taz1p transferring an acyl chain from a phospholipid (e.g. phosphatidylcholine) to reform cardiolipin.

## Proteins
Glycerol-3-phosphate O-acyltransferase 2 (GPT2, P36148); Glycerol-3-phosphate O-acyltransferase 1 (SCT1, P32784); acyl-CoA:lyso-phospholipid acyltransferase (ALE1, Q08548); Probable 1-acyl-sn-glycerol-3-phosphate acyltransferase (SLC1, P33333); Lipase 4 (TGL4, P36165); Lysophosphatidic acid:oleoyl-CoA acyltransferase 1 (LOA1, Q06508); Lipase 5 (TGL5, Q12043); CDP-diacylglycerol--glycerol-3-phosphate 3-phosphatidyltransferase (PGS1, P25578); Phosphatidate cytidylyltransferase, mitochondrial (TAM41, P53230); Phosphatidylglycerophosphatase GEP4, mitochondrial (GEP4, P38812); Protein UPS1, mitochondrial (UPS1, Q05776); Mitochondrial distribution and morphology protein 34 (MDM34, P53083); Phosphatidate cytidylyltransferase (CDS1, P38221); Mitochondrial distribution and morphology protein 35 (MDM35, O60200); Maintenance of mitochondrial morphology protein 1 (MMM1, P41800); Mitochondrial distribution and morphology protein 10 (MDM10, P18409); Mitochondrial distribution and morphology protein 12 (MDM12, Q92328); Cardiolipin synthase (CMP-forming) (CRD1, Q07560); lipase Cldp1 (CENPK1137D_3078, N1P9W4); transacylase Taz1p (CENPK1137D_1833, N1NWI7)

## Metabolites
(2E)-Hexadecenoyl-CoA; 1-MLCL(0:0/16:0/16:0/16:0); 1-palmitoylglycerol 3-phosphate; 2-MLCL(16:0/16:0/16:0/0:0); CDP-DG(15:1(11Z)/15:1(11Z)); CDP-DG(15:1(11Z)/25:0); CL(15:1(11Z)/15:1(11Z)/15:1(11Z)/25:0); Coenzyme A; Cytidine monophosphate; Cytidine triphosphate; Glycerol 3-phosphate; Glycerone phosphate; Hydrogen Ion; NADP; NADPH; PA(15:1(11Z)/15:1(11Z)); PG(15:1(11Z)/15:1(11Z)); PGP(15:1(11Z)/15:1(11Z)); Palmityl-CoA; Phosphate; Pyrophosphate; Water

## Reactions
1. Hydrogen Ion + Glycerone phosphate + NADPH => NADP + Glycerol 3-phosphate
2. (2E)-Hexadecenoyl-CoA + Glycerol 3-phosphate => Coenzyme A + 1-palmitoylglycerol 3-phosphate; enzyme: Glycerol-3-phosphate O-acyltransferase (GPT2, SCT1)
3. Palmityl-CoA + 1-palmitoylglycerol 3-phosphate => Coenzyme A + PA(15:1(11Z)/15:1(11Z)); enzyme: oleoyl-CoA: lysophosphatidate acyltransferase (LOA1, ALE1, TGL4, SLC1, TGL5)
4. Transport: PA(15:1(11Z)/15:1(11Z)) [Mitochondrial Outer Membrane] => PA(15:1(11Z)/15:1(11Z)) [Inner Membrane]; transporter: Ups1/Mdm35p heterodimer (UPS1, MDM35)
5. Transport: PA(15:1(11Z)/15:1(11Z)) [Endoplasmic Reticulum] => PA(15:1(11Z)/15:1(11Z)) [Mitochondrial Outer Membrane]; transporter: ERMES COMPLEX (MMM1, MDM12, MDM10, MDM34)
6. Cytidine triphosphate + PA(15:1(11Z)/15:1(11Z)) + Hydrogen Ion => CDP-DG(15:1(11Z)/15:1(11Z)) + Pyrophosphate; enzyme: Phosphatidate cytidylyltransferase (CDS1, TAM41); EC 2.7.7.41
7. CDP-DG(15:1(11Z)/15:1(11Z)) + Glycerol 3-phosphate => Cytidine monophosphate + Hydrogen Ion + PGP(15:1(11Z)/15:1(11Z)); enzyme: CDP-diacylglycerol--glycerol-3-phosphate 3-phosphatidyltransferase (PGS1); EC 2.7.8.5
8. Water + PGP(15:1(11Z)/15:1(11Z)) => PG(15:1(11Z)/15:1(11Z)) + Phosphate; enzyme: Phosphatidylglycerophosphatase GEP4, mitochondrial (GEP4); EC 3.1.3.27
9. PG(15:1(11Z)/15:1(11Z)) + CDP-DG(15:1(11Z)/25:0) => Cytidine monophosphate + CL(15:1(11Z)/15:1(11Z)/15:1(11Z)/25:0) + Hydrogen Ion; enzyme: Cardiolipin synthase (CMP-forming) (CRD1); EC 2.7.8.41
10. CL(15:1(11Z)/15:1(11Z)/15:1(11Z)/25:0) => CL(15:1(11Z)/15:1(11Z)/15:1(11Z)/25:0) (the change is not specified)
11. CL(15:1(11Z)/15:1(11Z)/15:1(11Z)/25:0) => 1-MLCL(0:0/16:0/16:0/16:0); enzyme: lipase Cldp1 (CENPK1137D_3078)
12. 1-MLCL(0:0/16:0/16:0/16:0) => 2-MLCL(16:0/16:0/16:0/0:0)
13. 2-MLCL(16:0/16:0/16:0/0:0) => 2-MLCL(16:0/16:0/16:0/0:0) (the change is not specified)
14. 2-MLCL(16:0/16:0/16:0/0:0) => CL(15:1(11Z)/15:1(11Z)/15:1(11Z)/25:0); enzyme: transacylase Taz1p (CENPK1137D_1833)

## References
PMID 8196651, PMID 7961476, PMID 15210723, PMID 7476212, PMID 8789261, PMID 9169874, PMID 11544256, PMID 8196765, PMID 24374639, PMID 7608137, PMID 1332308, PMID 8972579, PMID 8203164

Pathway: Cardiolipin Biosynthesis CL(15:1(11Z)/15:1(11Z)/15:1(11Z)/25:0) (SMP0010951, PW011809)